O-glycan degradation in Streptococcus parasanguinis ATCC 15912
Subsystem of AGORA2 Streptococcus parasanguinis ATCC 15912, a genome-scale metabolic model of Streptococcus parasanguinis ATCC 15912, version 2.01. It holds 5 reactions and 2 genes.

- CMP-N-acetyl-beta-neuraminate(2-) + ganglioside GM1 ⇌ CMP + GD1b + proton in the cytosol. GD1b synthase, encoded by HMPREF0833_RS00475.
- N-Acetyl-D-galactosaminyl-1,4-beta-N-acetylneuraminyl-2,3-alpha-D- galactosyl-1,4-beta-D-glucosylceramide + CMP-N-acetyl-beta-neuraminate(2-) ⇌ CMP + GD2 + proton in the cytosol. GD2 synthase, encoded by HMPREF0833_RS00475.
- CMP-N-acetyl-beta-neuraminate(2-) + GT1a ⇌ CMP + GQ1 + proton in the cytosol. GQ1 synthase, encoded by HMPREF0833_RS00475.
- CMP-N-acetyl-beta-neuraminate(2-) + N-acetylneuraminosyl-D-galactosyl-N-acetyl-D-galactosaminyl-(N-acetylneuraminosyl)-D-galactosyl-D-glucosylceramide dianion ⇌ CMP + GT1b + proton in the cytosol. GT1b synthase, encoded by HMPREF0833_RS00475.
- GT1b + Water → N-acetylneuraminate + GD1b in the cytosol. Sialidase, Cytosol (Neu2), encoded by HMPREF0833_RS08680.

Genes: HMPREF0833_RS00475, HMPREF0833_RS08680